One subsystem of AGORA2 Sarcina nov ERR1204023, a genome-scale metabolic model of Sarcina nov ERR1204023, version 2.01: 5 reactions and 4 genes.

- Citrate => Acetate + Oxaloacetate in the cytosol. Citrate Lyase (EC 4.1.3.6), encoded by ERR1204023.contigs.RAST.CDS.1384 or ERR1204023.contigs.RAST.CDS.1383 or ERR1204023.contigs.RAST.CDS.1385.
- ATP + Oxaloacetate => ADP + Carbon dioxide + Phosphoenolpyruvate in the cytosol. phosphoenolpyruvate carboxykinase (EC 4.1.1.49), encoded by ERR1204023.contigs.RAST.CDS.926.
- Fumarate + Menaquinol 8 => Menaquinone 8 + Succinate in the cytosol. fumarate reductase (EC 1.3.99.1), no gene assigned.
- 2-Demethylmenaquinol 8 + Fumarate => 2-Demethylmenaquinone 8 + Succinate in the cytosol. fumarate reductase (EC 1.3.99.1), no gene assigned.
- Fumarate + Ubiquinol-8 => Ubiquinone-8 + Succinate in the cytosol. fumarate reductase (EC 1.3.99.1), no gene assigned.

Genes: ERR1204023.contigs.RAST.CDS.1384, ERR1204023.contigs.RAST.CDS.1383, ERR1204023.contigs.RAST.CDS.1385, ERR1204023.contigs.RAST.CDS.926

Subsystem: Citric acid cycle